Lipopolysaccharide biosynthesis in Shigella flexneri K 227
Subsystem of AGORA2 Shigella flexneri K 227, a genome-scale metabolic model of Shigella flexneri K 227, version 2.01. It holds 30 reactions and 21 genes.

reaction | equation | compartment | EC | gene rule | PMID
KDOPSr: 3-deoxy-D-manno-octulosonic-acid 8-phosphate synthease, reversible | D-Arabinose 5-phosphate + H2O + Phosphoenolpyruvate <-> 3-Deoxy-D-manno-octulosonate 8-phosphate + phosphate | cytosol | 2.5.1.55 | SFK227_RS06670 | -
KDOPP: 3-deoxy-manno-octulosonate-8-phosphatase | H2O + 3-Deoxy-D-manno-octulosonate 8-phosphate -> 3-Deoxy-D-manno-2-octulosonate + phosphate | cytosol | 3.1.3.45 | SFK227_RS18430 | -
KDOCT2: 3-deoxy-manno-octulosonate cytidylyltransferase | CTP + 3-Deoxy-D-manno-2-octulosonate -> CMP-3-deoxy-D-manno-octulosonate + Diphosphate | cytosol | 2.7.7.38 | SFK227_RS05415 | -
CDOSKT: 3-deoxy-D-manno-octulosonic acid transferase | CMP-3-deoxy-D-manno-octulosonate + KDO-lipid IV(A) <-> CMP + H+ + KDO(2)-lipid IV(A) | cytosol | 2.4.99.13 | - | -
EDTXS1: Endotoxin Synthesis (lauroyl transferase) | Dodecanoyl-ACP (n-C12:0ACP) + KDO(2)-lipid IV(A) -> acyl carrier protein + KDO(2)-lipid IV(A) with laurate | cytosol | 2.3.1.- | SFK227_RS14385 or SFK227_RS10175 or SFK227_RS05785 | -
EDTXS2: Endotoxin Synthesis (myristoyl transferase) | KDO(2)-lipid IV(A) with laurate + Myristoyl-ACP (n-C14:0ACP) -> acyl carrier protein + KDO(2)-lipid (A) | cytosol | 2.3.1.- | - | -
HEPT1: heptosyltransferase I (LPS core synthesis) | ADP-L-glycero-D-manno-heptose + KDO(2)-lipid (A) -> ADP + H+ + heptosyl-kdo2-lipidA | cytosol | 2.4.1.- | SFK227_RS22295 | -
HEPT2: heptosyltransferase II (LPS core synthesis) | ADP-L-glycero-D-manno-heptose + heptosyl-kdo2-lipidA -> ADP + H+ + heptosyl-heptosyl-kdo2-lipidA | cytosol | 2.4.1.- | SFK227_RS22300 | -
HEPK1: LPS heptose kinase I (LPS core synthesis) | ATP + heptosyl-heptosyl-kdo2-lipidA -> ADP + H+ + phospho-heptosyl-heptosyl-kdo2-lipidA | cytosol | 2.7.1.166 | SFK227_RS22265 | -
HEPT3: heptosyltransferase III (LPS core synthesis) | ADP-L-glycero-D-manno-heptose + phospho-heptosyl-heptosyl-kdo2-lipidA -> ADP + H+ + heptosyl-phospho-heptosyl-heptosyl-kdo2-lipidA | cytosol | 2.4.1.- | SFK227_RS22255 | -
HEPK2: LPS heptose kinase II (LPS core synthesis) | ATP + heptosyl-phospho-heptosyl-heptosyl-kdo2-lipidA -> ADP + H+ + phospho-heptosyl-phospho-heptosyl-heptosyl-kdo2-lipidA | cytosol | 2.7.1.167 | SFK227_RS22275 | -
MOAT3C: 3-deoxy-D-manno-octulosonic acid transferase III (LPS core biosynthesis) | CMP-3-deoxy-D-manno-octulosonate + phospho-heptosyl-phospho-heptosyl-heptosyl-kdo2-lipidA -> CMP + H+ + kdo-phospho-heptosyl-phospho-heptosyl-heptosyl-kdo2-lipidA | cytosol | 2.4.99.12 | - | -
RHAT1: rhamnosyltransferase I (LPS core biosynthesis) | dTDP-L-rhamnose + kdo-phospho-heptosyl-phospho-heptosyl-heptosyl-kdo2-lipidA -> dTDP + H+ + inner core oligosaccharide lipid A (E coli) | cytosol | 2.4.1.- | - | -
GLCTR1: glucosyltransferase I (LPS core synthesis) | inner core oligosaccharide lipid A (E coli) + UDPglucose -> glucosyl-inner core oligosaccharide lipid A + H+ + UDP | cytosol | 2.4.1.- | SFK227_RS22260 | -
GALT1: galactosyltransferase I (LPS core synthesis) | glucosyl-inner core oligosaccharide lipid A + UDPglucose -> galactosyl-glucosyl-inner core oligosaccharide lipid A + H+ + UDP | cytosol | 2.4.1.- | - | -
GLCTR2: glucosyltransferase II (LPS core synthesis) | galactosyl-glucosyl-inner core oligosaccharide lipid A + UDPglucose -> glucosyl-galactosyl-glucosyl-inner core oligosaccharide lipid A + H+ + UDP | cytosol | 2.4.1.- | - | -
GLCTR3: glucosyltransferase III (LPS core synthesis) | glucosyl-galactosyl-glucosyl-inner core oligosaccharide lipid A + UDPglucose -> glucosyl-glucosyl-galactosyl-glucosyl-inner core oligosaccharide lipid A + H+ + UDP | cytosol | 2.4.1.- | SFK227_RS22270 | -
HEPT4: heptosyltransferase IV (LPS core synthesis) | ADP-L-glycero-D-manno-heptose + glucosyl-glucosyl-galactosyl-glucosyl-inner core oligosaccharide lipid A -> ADP + core oligosaccharide lipid A + H+ | cytosol | 2.4.1.56 | SFK227_RS22285 | -
MOAT: 3-deoxy-D-manno-octulosonic acid transferase | CMP-3-deoxy-D-manno-octulosonate + 2,3,23-Tetrakis(beta-hydroxymyristoyl)-D-glucosaminyl-1,6-beta-D-glucosamine 1,4-bisphosphate -> CMP + H+ + KDO-lipid IV(A) | cytosol | 2.4.99.12 | - | -
S7PIr: sedoheptulose 7-phosphate isomerase (reversible) | Sedoheptulose 7-phosphate <-> D-Glycero-D-manno-heptose 7-phosphate | cytosol | 5.3.1.- | - | -
GMHEPK: D-glycero-D-manno-heptose 7-phosphate kinase | ATP + D-Glycero-D-manno-heptose 7-phosphate -> ADP + D-Glycero-D-manno-heptose 1,7-bisphosphate + H+ | cytosol | 2.7.1.167, 2.7.7.70 | - | -
GMHEPPA: D-glycero-D-manno-heptose 1,7-bisphosphate phosphatase | D-Glycero-D-manno-heptose 1,7-bisphosphate + H2O -> D-Glycero-D-manno-heptose 1-phosphate + phosphate | cytosol | 3.1.3.82, 3.1.3.83 | - | -
GMHEPAT: D-glycero-D-manno-hepose 1-phosphate adenyltransferase | ATP + D-Glycero-D-manno-heptose 1-phosphate + H+ -> ADP-D-glycero-D-manno-heptose + Diphosphate | cytosol | 2.7.1.167, 2.7.7.70 | - | -
AGMHE: ADP-D-glycero-D-manno-heptose epimerase | ADP-D-glycero-D-manno-heptose -> ADP-L-glycero-D-manno-heptose | cytosol | 5.1.3.20 | SFK227_RS22305 | -
TDPDRRr: dTDP-4-dehydrorhamnose reductase, reversible | dTDP-4-dehydro-6-deoxy-L-mannose(2-) + H+ + NADPH <-> dTDP-L-rhamnose + NADP+ | cytosol | 1.1.1.133 | SFK227_RS12285 | -
UHGADA: UDP-3-O-acetylglucosamine deacetylase | H2O + UDP-3-O-(3-hydroxytetradecanoyl)-N-acetylglucosamine -> Acetate + UDP-3-O-(3-hydroxytetradecanoyl)-D-glucosamine | cytosol | 3.5.1.108 | SFK227_RS00455 | -
U23GAAT: UDP-3-O-(3-hydroxymyristoyl)glucosamine acyltransferase | (R)-3-Hydroxytetradecanoyl-[acyl-carrier protein] + UDP-3-O-(3-hydroxytetradecanoyl)-D-glucosamine -> acyl carrier protein + H+ + UDP-2,3-bis(3-hydroxytetradecanoyl)glucosamine | cytosol | 2.3.1.191 | SFK227_RS00855 | -
LPADSS: Lipid A disaccaride synthase | 2,3-Bis(3-hydroxytetradecanoyl)-beta-D-glucosaminyl 1-phosphate + UDP-2,3-bis(3-hydroxytetradecanoyl)glucosamine -> H+ + Lipid A Disaccharide + UDP | cytosol | 2.4.1.182 | SFK227_RS00870 | -
TDSK: Tetraacyldisaccharide 4kinase | ATP + Lipid A Disaccharide -> ADP + H+ + 2,3,23-Tetrakis(beta-hydroxymyristoyl)-D-glucosaminyl-1,6-beta-D-glucosamine 1,4-bisphosphate | cytosol | 2.7.1.130 | SFK227_RS05400 | -
USHD: UDP-sugar hydrolase | H2O + UDP-2,3-bis(3-hydroxytetradecanoyl)glucosamine -> 2 H+ + 2,3-Bis(3-hydroxytetradecanoyl)-beta-D-glucosaminyl 1-phosphate + UMP | cytosol | 3.6.1.45 | SFK227_RS03680 | -

Genes: SFK227_RS22305, SFK227_RS14385, SFK227_RS10175, SFK227_RS05785, SFK227_RS22260, SFK227_RS22270, SFK227_RS22265, SFK227_RS22275, SFK227_RS22295, SFK227_RS22300, SFK227_RS22255, SFK227_RS22285, SFK227_RS05415, SFK227_RS18430, SFK227_RS06670, SFK227_RS00870, SFK227_RS12285, SFK227_RS05400, SFK227_RS00855, SFK227_RS00455, SFK227_RS03680